ecModel (SysBioChalmers/EnzymeConstrained_humanModels): Fatty acid activation (endoplasmic reticular) (part 2 of 4)
Organism: Homo sapiens
656 reactions and 6 genes.

169. (reversible) (No4) (HMR_2957_REVNo4)
   0.0095785 prot_O14975 [extracellular] + pmet_HMR_2957_REV [endoplasmic reticulum] => AMP [endoplasmic reticulum] + PPi [endoplasmic reticulum] + stearoyl-CoA [endoplasmic reticulum]
   Genes: SLC27A2

170. (reversible) (No5) (HMR_2957_REVNo5)
   0.0095785 prot_P33121 [extracellular] + pmet_HMR_2957_REV [endoplasmic reticulum] => AMP [endoplasmic reticulum] + PPi [endoplasmic reticulum] + stearoyl-CoA [endoplasmic reticulum]
   Genes: ACSL1

171. (reversible) (No6) (HMR_2957_REVNo6)
   0.0095785 prot_Q9ULC5 [extracellular] + pmet_HMR_2957_REV [endoplasmic reticulum] => AMP [endoplasmic reticulum] + PPi [endoplasmic reticulum] + stearoyl-CoA [endoplasmic reticulum]
   Genes: ACSL5

172. (No2) (HMR_2957No2)
   0.01462 prot_P49753 [extracellular] + pmet_HMR_2957 [endoplasmic reticulum] => ATP [endoplasmic reticulum] + CoA [endoplasmic reticulum] + stearate [endoplasmic reticulum]
   Genes: ACOT2

173. (No3) (HMR_2957No3)
   0.00023148 prot_O95573 [extracellular] + pmet_HMR_2957 [endoplasmic reticulum] => ATP [endoplasmic reticulum] + CoA [endoplasmic reticulum] + stearate [endoplasmic reticulum]
   Genes: ACSL3

174. (No4) (HMR_2957No4)
   0.00023148 prot_O14975 [extracellular] + pmet_HMR_2957 [endoplasmic reticulum] => ATP [endoplasmic reticulum] + CoA [endoplasmic reticulum] + stearate [endoplasmic reticulum]
   Genes: SLC27A2

175. (No5) (HMR_2957No5)
   0.00023148 prot_P33121 [extracellular] + pmet_HMR_2957 [endoplasmic reticulum] => ATP [endoplasmic reticulum] + CoA [endoplasmic reticulum] + stearate [endoplasmic reticulum]
   Genes: ACSL1

176. (No6) (HMR_2957No6)
   0.00023148 prot_Q9ULC5 [extracellular] + pmet_HMR_2957 [endoplasmic reticulum] => ATP [endoplasmic reticulum] + CoA [endoplasmic reticulum] + stearate [endoplasmic reticulum]
   Genes: ACSL5

177. (arm) (arm_HMR_2961)
   (9E)-octadecenoyl-CoA + AMP + PPi => pmet_HMR_2961  (endoplasmic reticulum)
   Genes: ACSL4 or ACSL3 or SLC27A2 or ACSL1 or ACSL5

178. (No1) (HMR_2961No1)
   0.00023148 prot_O60488 [extracellular] + pmet_HMR_2961 [endoplasmic reticulum] => ATP [endoplasmic reticulum] + CoA [endoplasmic reticulum] + elaidate [endoplasmic reticulum]
   Genes: ACSL4

179. (reversible) (arm) (arm_HMR_2961_REV)
   ATP + CoA + elaidate => pmet_HMR_2961_REV  (endoplasmic reticulum)
   Genes: ACSL4 or ACSL3 or SLC27A2 or ACSL1 or ACSL5

180. (reversible) (No1) (HMR_2961_REVNo1)
   0.0095785 prot_O60488 [extracellular] + pmet_HMR_2961_REV [endoplasmic reticulum] => (9E)-octadecenoyl-CoA [endoplasmic reticulum] + AMP [endoplasmic reticulum] + PPi [endoplasmic reticulum]
   Genes: ACSL4

181. (reversible) (No2) (HMR_2961_REVNo2)
   0.0095785 prot_O95573 [extracellular] + pmet_HMR_2961_REV [endoplasmic reticulum] => (9E)-octadecenoyl-CoA [endoplasmic reticulum] + AMP [endoplasmic reticulum] + PPi [endoplasmic reticulum]
   Genes: ACSL3

182. (reversible) (No3) (HMR_2961_REVNo3)
   0.0095785 prot_O14975 [extracellular] + pmet_HMR_2961_REV [endoplasmic reticulum] => (9E)-octadecenoyl-CoA [endoplasmic reticulum] + AMP [endoplasmic reticulum] + PPi [endoplasmic reticulum]
   Genes: SLC27A2

183. (reversible) (No4) (HMR_2961_REVNo4)
   0.0095785 prot_P33121 [extracellular] + pmet_HMR_2961_REV [endoplasmic reticulum] => (9E)-octadecenoyl-CoA [endoplasmic reticulum] + AMP [endoplasmic reticulum] + PPi [endoplasmic reticulum]
   Genes: ACSL1

184. (reversible) (No5) (HMR_2961_REVNo5)
   0.0095785 prot_Q9ULC5 [extracellular] + pmet_HMR_2961_REV [endoplasmic reticulum] => (9E)-octadecenoyl-CoA [endoplasmic reticulum] + AMP [endoplasmic reticulum] + PPi [endoplasmic reticulum]
   Genes: ACSL5

185. (No2) (HMR_2961No2)
   0.00023148 prot_O95573 [extracellular] + pmet_HMR_2961 [endoplasmic reticulum] => ATP [endoplasmic reticulum] + CoA [endoplasmic reticulum] + elaidate [endoplasmic reticulum]
   Genes: ACSL3

186. (No3) (HMR_2961No3)
   0.00023148 prot_O14975 [extracellular] + pmet_HMR_2961 [endoplasmic reticulum] => ATP [endoplasmic reticulum] + CoA [endoplasmic reticulum] + elaidate [endoplasmic reticulum]
   Genes: SLC27A2

187. (No4) (HMR_2961No4)
   0.00023148 prot_P33121 [extracellular] + pmet_HMR_2961 [endoplasmic reticulum] => ATP [endoplasmic reticulum] + CoA [endoplasmic reticulum] + elaidate [endoplasmic reticulum]
   Genes: ACSL1

188. (No5) (HMR_2961No5)
   0.00023148 prot_Q9ULC5 [extracellular] + pmet_HMR_2961 [endoplasmic reticulum] => ATP [endoplasmic reticulum] + CoA [endoplasmic reticulum] + elaidate [endoplasmic reticulum]
   Genes: ACSL5

189. (arm) (arm_HMR_2962)
   (13Z)-octadecenoic acid + ATP + CoA => pmet_HMR_2962  (endoplasmic reticulum)
   Genes: ACSL4 or ACSL3 or SLC27A2 or ACSL1 or ACSL5

190. (No1) (HMR_2962No1)
   0.0095785 prot_O60488 [extracellular] + pmet_HMR_2962 [endoplasmic reticulum] => (13Z)-octadecenoyl-CoA [endoplasmic reticulum] + AMP [endoplasmic reticulum] + PPi [endoplasmic reticulum]
   Genes: ACSL4

191. (reversible) (arm) (arm_HMR_2962_REV)
   (13Z)-octadecenoyl-CoA + AMP + PPi => pmet_HMR_2962_REV  (endoplasmic reticulum)
   Genes: ACSL4 or ACSL3 or SLC27A2 or ACSL1 or ACSL5

192. (reversible) (No1) (HMR_2962_REVNo1)
   0.00023148 prot_O60488 [extracellular] + pmet_HMR_2962_REV [endoplasmic reticulum] => (13Z)-octadecenoic acid [endoplasmic reticulum] + ATP [endoplasmic reticulum] + CoA [endoplasmic reticulum]
   Genes: ACSL4

193. (reversible) (No2) (HMR_2962_REVNo2)
   0.00023148 prot_O95573 [extracellular] + pmet_HMR_2962_REV [endoplasmic reticulum] => (13Z)-octadecenoic acid [endoplasmic reticulum] + ATP [endoplasmic reticulum] + CoA [endoplasmic reticulum]
   Genes: ACSL3

194. (reversible) (No3) (HMR_2962_REVNo3)
   0.00023148 prot_O14975 [extracellular] + pmet_HMR_2962_REV [endoplasmic reticulum] => (13Z)-octadecenoic acid [endoplasmic reticulum] + ATP [endoplasmic reticulum] + CoA [endoplasmic reticulum]
   Genes: SLC27A2

195. (reversible) (No4) (HMR_2962_REVNo4)
   0.00023148 prot_P33121 [extracellular] + pmet_HMR_2962_REV [endoplasmic reticulum] => (13Z)-octadecenoic acid [endoplasmic reticulum] + ATP [endoplasmic reticulum] + CoA [endoplasmic reticulum]
   Genes: ACSL1

196. (reversible) (No5) (HMR_2962_REVNo5)
   0.00023148 prot_Q9ULC5 [extracellular] + pmet_HMR_2962_REV [endoplasmic reticulum] => (13Z)-octadecenoic acid [endoplasmic reticulum] + ATP [endoplasmic reticulum] + CoA [endoplasmic reticulum]
   Genes: ACSL5

197. (No2) (HMR_2962No2)
   0.0095785 prot_O95573 [extracellular] + pmet_HMR_2962 [endoplasmic reticulum] => (13Z)-octadecenoyl-CoA [endoplasmic reticulum] + AMP [endoplasmic reticulum] + PPi [endoplasmic reticulum]
   Genes: ACSL3

198. (No3) (HMR_2962No3)
   0.0095785 prot_O14975 [extracellular] + pmet_HMR_2962 [endoplasmic reticulum] => (13Z)-octadecenoyl-CoA [endoplasmic reticulum] + AMP [endoplasmic reticulum] + PPi [endoplasmic reticulum]
   Genes: SLC27A2

199. (No4) (HMR_2962No4)
   0.0095785 prot_P33121 [extracellular] + pmet_HMR_2962 [endoplasmic reticulum] => (13Z)-octadecenoyl-CoA [endoplasmic reticulum] + AMP [endoplasmic reticulum] + PPi [endoplasmic reticulum]
   Genes: ACSL1

200. (No5) (HMR_2962No5)
   0.0095785 prot_Q9ULC5 [extracellular] + pmet_HMR_2962 [endoplasmic reticulum] => (13Z)-octadecenoyl-CoA [endoplasmic reticulum] + AMP [endoplasmic reticulum] + PPi [endoplasmic reticulum]
   Genes: ACSL5

201. (arm) (arm_HMR_2963)
   AMP + cis-vaccenoyl-CoA + PPi => pmet_HMR_2963  (endoplasmic reticulum)
   Genes: ACSL4 or ACSL3 or SLC27A2 or ACSL1 or ACSL5

202. (No1) (HMR_2963No1)
   0.00023148 prot_O60488 [extracellular] + pmet_HMR_2963 [endoplasmic reticulum] => ATP [endoplasmic reticulum] + cis-vaccenic acid [endoplasmic reticulum] + CoA [endoplasmic reticulum]
   Genes: ACSL4

203. (reversible) (arm) (arm_HMR_2963_REV)
   ATP + cis-vaccenic acid + CoA => pmet_HMR_2963_REV  (endoplasmic reticulum)
   Genes: ACSL4 or ACSL3 or SLC27A2 or ACSL1 or ACSL5

204. (reversible) (No1) (HMR_2963_REVNo1)
   0.0095785 prot_O60488 [extracellular] + pmet_HMR_2963_REV [endoplasmic reticulum] => AMP [endoplasmic reticulum] + cis-vaccenoyl-CoA [endoplasmic reticulum] + PPi [endoplasmic reticulum]
   Genes: ACSL4

205. (reversible) (No2) (HMR_2963_REVNo2)
   0.0095785 prot_O95573 [extracellular] + pmet_HMR_2963_REV [endoplasmic reticulum] => AMP [endoplasmic reticulum] + cis-vaccenoyl-CoA [endoplasmic reticulum] + PPi [endoplasmic reticulum]
   Genes: ACSL3

206. (reversible) (No3) (HMR_2963_REVNo3)
   0.0095785 prot_O14975 [extracellular] + pmet_HMR_2963_REV [endoplasmic reticulum] => AMP [endoplasmic reticulum] + cis-vaccenoyl-CoA [endoplasmic reticulum] + PPi [endoplasmic reticulum]
   Genes: SLC27A2

207. (reversible) (No4) (HMR_2963_REVNo4)
   0.0095785 prot_P33121 [extracellular] + pmet_HMR_2963_REV [endoplasmic reticulum] => AMP [endoplasmic reticulum] + cis-vaccenoyl-CoA [endoplasmic reticulum] + PPi [endoplasmic reticulum]
   Genes: ACSL1

208. (reversible) (No5) (HMR_2963_REVNo5)
   0.0095785 prot_Q9ULC5 [extracellular] + pmet_HMR_2963_REV [endoplasmic reticulum] => AMP [endoplasmic reticulum] + cis-vaccenoyl-CoA [endoplasmic reticulum] + PPi [endoplasmic reticulum]
   Genes: ACSL5

209. (No2) (HMR_2963No2)
   0.00023148 prot_O95573 [extracellular] + pmet_HMR_2963 [endoplasmic reticulum] => ATP [endoplasmic reticulum] + cis-vaccenic acid [endoplasmic reticulum] + CoA [endoplasmic reticulum]
   Genes: ACSL3

210. (No3) (HMR_2963No3)
   0.00023148 prot_O14975 [extracellular] + pmet_HMR_2963 [endoplasmic reticulum] => ATP [endoplasmic reticulum] + cis-vaccenic acid [endoplasmic reticulum] + CoA [endoplasmic reticulum]
   Genes: SLC27A2

211. (No4) (HMR_2963No4)
   0.00023148 prot_P33121 [extracellular] + pmet_HMR_2963 [endoplasmic reticulum] => ATP [endoplasmic reticulum] + cis-vaccenic acid [endoplasmic reticulum] + CoA [endoplasmic reticulum]
   Genes: ACSL1

212. (No5) (HMR_2963No5)
   0.00023148 prot_Q9ULC5 [extracellular] + pmet_HMR_2963 [endoplasmic reticulum] => ATP [endoplasmic reticulum] + cis-vaccenic acid [endoplasmic reticulum] + CoA [endoplasmic reticulum]
   Genes: ACSL5

213. (arm) (arm_HMR_2964)
   (6Z,9Z)-octadecadienoic acid + ATP + CoA => pmet_HMR_2964  (endoplasmic reticulum)
   Genes: ACSL4 or ACSL3 or SLC27A2 or ACSL1 or ACSL5

214. (No1) (HMR_2964No1)
   0.0095785 prot_O60488 [extracellular] + pmet_HMR_2964 [endoplasmic reticulum] => (6Z,9Z)-octadecadienoyl-CoA [endoplasmic reticulum] + AMP [endoplasmic reticulum] + PPi [endoplasmic reticulum]
   Genes: ACSL4

215. (reversible) (arm) (arm_HMR_2964_REV)
   (6Z,9Z)-octadecadienoyl-CoA + AMP + PPi => pmet_HMR_2964_REV  (endoplasmic reticulum)
   Genes: ACSL4 or ACSL3 or SLC27A2 or ACSL1 or ACSL5

216. (reversible) (No1) (HMR_2964_REVNo1)
   0.00023148 prot_O60488 [extracellular] + pmet_HMR_2964_REV [endoplasmic reticulum] => (6Z,9Z)-octadecadienoic acid [endoplasmic reticulum] + ATP [endoplasmic reticulum] + CoA [endoplasmic reticulum]
   Genes: ACSL4

217. (reversible) (No2) (HMR_2964_REVNo2)
   0.00023148 prot_O95573 [extracellular] + pmet_HMR_2964_REV [endoplasmic reticulum] => (6Z,9Z)-octadecadienoic acid [endoplasmic reticulum] + ATP [endoplasmic reticulum] + CoA [endoplasmic reticulum]
   Genes: ACSL3

218. (reversible) (No3) (HMR_2964_REVNo3)
   0.00023148 prot_O14975 [extracellular] + pmet_HMR_2964_REV [endoplasmic reticulum] => (6Z,9Z)-octadecadienoic acid [endoplasmic reticulum] + ATP [endoplasmic reticulum] + CoA [endoplasmic reticulum]
   Genes: SLC27A2

219. (reversible) (No4) (HMR_2964_REVNo4)
   0.00023148 prot_P33121 [extracellular] + pmet_HMR_2964_REV [endoplasmic reticulum] => (6Z,9Z)-octadecadienoic acid [endoplasmic reticulum] + ATP [endoplasmic reticulum] + CoA [endoplasmic reticulum]
   Genes: ACSL1

220. (reversible) (No5) (HMR_2964_REVNo5)
   0.00023148 prot_Q9ULC5 [extracellular] + pmet_HMR_2964_REV [endoplasmic reticulum] => (6Z,9Z)-octadecadienoic acid [endoplasmic reticulum] + ATP [endoplasmic reticulum] + CoA [endoplasmic reticulum]
   Genes: ACSL5

221. (No2) (HMR_2964No2)
   0.0095785 prot_O95573 [extracellular] + pmet_HMR_2964 [endoplasmic reticulum] => (6Z,9Z)-octadecadienoyl-CoA [endoplasmic reticulum] + AMP [endoplasmic reticulum] + PPi [endoplasmic reticulum]
   Genes: ACSL3

222. (No3) (HMR_2964No3)
   0.0095785 prot_O14975 [extracellular] + pmet_HMR_2964 [endoplasmic reticulum] => (6Z,9Z)-octadecadienoyl-CoA [endoplasmic reticulum] + AMP [endoplasmic reticulum] + PPi [endoplasmic reticulum]
   Genes: SLC27A2

223. (No4) (HMR_2964No4)
   0.0095785 prot_P33121 [extracellular] + pmet_HMR_2964 [endoplasmic reticulum] => (6Z,9Z)-octadecadienoyl-CoA [endoplasmic reticulum] + AMP [endoplasmic reticulum] + PPi [endoplasmic reticulum]
   Genes: ACSL1

224. (No5) (HMR_2964No5)
   0.0095785 prot_Q9ULC5 [extracellular] + pmet_HMR_2964 [endoplasmic reticulum] => (6Z,9Z)-octadecadienoyl-CoA [endoplasmic reticulum] + AMP [endoplasmic reticulum] + PPi [endoplasmic reticulum]
   Genes: ACSL5

225. (arm) (arm_HMR_2965)
   AMP + nonadecanoyl-CoA + PPi => pmet_HMR_2965  (endoplasmic reticulum)
   Genes: ACSL4 or ACSL3 or SLC27A2 or ACSL1 or ACSL5

226. (No1) (HMR_2965No1)
   0.00023148 prot_O60488 [extracellular] + pmet_HMR_2965 [endoplasmic reticulum] => ATP [endoplasmic reticulum] + CoA [endoplasmic reticulum] + nonadecylic acid [endoplasmic reticulum]
   Genes: ACSL4

227. (reversible) (arm) (arm_HMR_2965_REV)
   ATP + CoA + nonadecylic acid => pmet_HMR_2965_REV  (endoplasmic reticulum)
   Genes: ACSL4 or ACSL3 or SLC27A2 or ACSL1 or ACSL5

228. (reversible) (No1) (HMR_2965_REVNo1)
   0.0095785 prot_O60488 [extracellular] + pmet_HMR_2965_REV [endoplasmic reticulum] => AMP [endoplasmic reticulum] + nonadecanoyl-CoA [endoplasmic reticulum] + PPi [endoplasmic reticulum]
   Genes: ACSL4

229. (reversible) (No2) (HMR_2965_REVNo2)
   0.0095785 prot_O95573 [extracellular] + pmet_HMR_2965_REV [endoplasmic reticulum] => AMP [endoplasmic reticulum] + nonadecanoyl-CoA [endoplasmic reticulum] + PPi [endoplasmic reticulum]
   Genes: ACSL3

230. (reversible) (No3) (HMR_2965_REVNo3)
   0.0095785 prot_O14975 [extracellular] + pmet_HMR_2965_REV [endoplasmic reticulum] => AMP [endoplasmic reticulum] + nonadecanoyl-CoA [endoplasmic reticulum] + PPi [endoplasmic reticulum]
   Genes: SLC27A2

231. (reversible) (No4) (HMR_2965_REVNo4)
   0.0095785 prot_P33121 [extracellular] + pmet_HMR_2965_REV [endoplasmic reticulum] => AMP [endoplasmic reticulum] + nonadecanoyl-CoA [endoplasmic reticulum] + PPi [endoplasmic reticulum]
   Genes: ACSL1

232. (reversible) (No5) (HMR_2965_REVNo5)
   0.0095785 prot_Q9ULC5 [extracellular] + pmet_HMR_2965_REV [endoplasmic reticulum] => AMP [endoplasmic reticulum] + nonadecanoyl-CoA [endoplasmic reticulum] + PPi [endoplasmic reticulum]
   Genes: ACSL5

233. (No2) (HMR_2965No2)
   0.00023148 prot_O95573 [extracellular] + pmet_HMR_2965 [endoplasmic reticulum] => ATP [endoplasmic reticulum] + CoA [endoplasmic reticulum] + nonadecylic acid [endoplasmic reticulum]
   Genes: ACSL3

234. (No3) (HMR_2965No3)
   0.00023148 prot_O14975 [extracellular] + pmet_HMR_2965 [endoplasmic reticulum] => ATP [endoplasmic reticulum] + CoA [endoplasmic reticulum] + nonadecylic acid [endoplasmic reticulum]
   Genes: SLC27A2

235. (No4) (HMR_2965No4)
   0.00023148 prot_P33121 [extracellular] + pmet_HMR_2965 [endoplasmic reticulum] => ATP [endoplasmic reticulum] + CoA [endoplasmic reticulum] + nonadecylic acid [endoplasmic reticulum]
   Genes: ACSL1

236. (No5) (HMR_2965No5)
   0.00023148 prot_Q9ULC5 [extracellular] + pmet_HMR_2965 [endoplasmic reticulum] => ATP [endoplasmic reticulum] + CoA [endoplasmic reticulum] + nonadecylic acid [endoplasmic reticulum]
   Genes: ACSL5

237. (arm) (arm_HMR_2966)
   AMP + eicosanoyl-CoA + PPi => pmet_HMR_2966  (endoplasmic reticulum)
   Genes: ACSL4 or ACSL3 or SLC27A2 or ACSL1 or ACSL5

238. (No1) (HMR_2966No1)
   0.00023148 prot_O60488 [extracellular] + pmet_HMR_2966 [endoplasmic reticulum] => ATP [endoplasmic reticulum] + CoA [endoplasmic reticulum] + eicosanoate [endoplasmic reticulum]
   Genes: ACSL4

239. (reversible) (arm) (arm_HMR_2966_REV)
   ATP + CoA + eicosanoate => pmet_HMR_2966_REV  (endoplasmic reticulum)
   Genes: ACSL4 or ACSL3 or SLC27A2 or ACSL1 or ACSL5

240. (reversible) (No1) (HMR_2966_REVNo1)
   0.0095785 prot_O60488 [extracellular] + pmet_HMR_2966_REV [endoplasmic reticulum] => AMP [endoplasmic reticulum] + eicosanoyl-CoA [endoplasmic reticulum] + PPi [endoplasmic reticulum]
   Genes: ACSL4

241. (reversible) (No2) (HMR_2966_REVNo2)
   0.0095785 prot_O95573 [extracellular] + pmet_HMR_2966_REV [endoplasmic reticulum] => AMP [endoplasmic reticulum] + eicosanoyl-CoA [endoplasmic reticulum] + PPi [endoplasmic reticulum]
   Genes: ACSL3

242. (reversible) (No3) (HMR_2966_REVNo3)
   0.0095785 prot_O14975 [extracellular] + pmet_HMR_2966_REV [endoplasmic reticulum] => AMP [endoplasmic reticulum] + eicosanoyl-CoA [endoplasmic reticulum] + PPi [endoplasmic reticulum]
   Genes: SLC27A2

243. (reversible) (No4) (HMR_2966_REVNo4)
   0.0095785 prot_P33121 [extracellular] + pmet_HMR_2966_REV [endoplasmic reticulum] => AMP [endoplasmic reticulum] + eicosanoyl-CoA [endoplasmic reticulum] + PPi [endoplasmic reticulum]
   Genes: ACSL1

244. (reversible) (No5) (HMR_2966_REVNo5)
   0.0095785 prot_Q9ULC5 [extracellular] + pmet_HMR_2966_REV [endoplasmic reticulum] => AMP [endoplasmic reticulum] + eicosanoyl-CoA [endoplasmic reticulum] + PPi [endoplasmic reticulum]
   Genes: ACSL5

245. (No2) (HMR_2966No2)
   0.00023148 prot_O95573 [extracellular] + pmet_HMR_2966 [endoplasmic reticulum] => ATP [endoplasmic reticulum] + CoA [endoplasmic reticulum] + eicosanoate [endoplasmic reticulum]
   Genes: ACSL3

246. (No3) (HMR_2966No3)
   0.00023148 prot_O14975 [extracellular] + pmet_HMR_2966 [endoplasmic reticulum] => ATP [endoplasmic reticulum] + CoA [endoplasmic reticulum] + eicosanoate [endoplasmic reticulum]
   Genes: SLC27A2

247. (No4) (HMR_2966No4)
   0.00023148 prot_P33121 [extracellular] + pmet_HMR_2966 [endoplasmic reticulum] => ATP [endoplasmic reticulum] + CoA [endoplasmic reticulum] + eicosanoate [endoplasmic reticulum]
   Genes: ACSL1

248. (No5) (HMR_2966No5)
   0.00023148 prot_Q9ULC5 [extracellular] + pmet_HMR_2966 [endoplasmic reticulum] => ATP [endoplasmic reticulum] + CoA [endoplasmic reticulum] + eicosanoate [endoplasmic reticulum]
   Genes: ACSL5

249. (arm) (arm_HMR_2967)
   (11Z)-eicosenoyl-CoA + AMP + PPi => pmet_HMR_2967  (endoplasmic reticulum)
   Genes: ACSL4 or ACSL3 or SLC27A2 or ACSL1 or ACSL5

250. (No1) (HMR_2967No1)
   0.00023148 prot_O60488 [extracellular] + pmet_HMR_2967 [endoplasmic reticulum] => ATP [endoplasmic reticulum] + cis-gondoic acid [endoplasmic reticulum] + CoA [endoplasmic reticulum]
   Genes: ACSL4

251. (reversible) (arm) (arm_HMR_2967_REV)
   ATP + cis-gondoic acid + CoA => pmet_HMR_2967_REV  (endoplasmic reticulum)
   Genes: ACSL4 or ACSL3 or SLC27A2 or ACSL1 or ACSL5

252. (reversible) (No1) (HMR_2967_REVNo1)
   0.0095785 prot_O60488 [extracellular] + pmet_HMR_2967_REV [endoplasmic reticulum] => (11Z)-eicosenoyl-CoA [endoplasmic reticulum] + AMP [endoplasmic reticulum] + PPi [endoplasmic reticulum]
   Genes: ACSL4

253. (reversible) (No2) (HMR_2967_REVNo2)
   0.0095785 prot_O95573 [extracellular] + pmet_HMR_2967_REV [endoplasmic reticulum] => (11Z)-eicosenoyl-CoA [endoplasmic reticulum] + AMP [endoplasmic reticulum] + PPi [endoplasmic reticulum]
   Genes: ACSL3

254. (reversible) (No3) (HMR_2967_REVNo3)
   0.0095785 prot_O14975 [extracellular] + pmet_HMR_2967_REV [endoplasmic reticulum] => (11Z)-eicosenoyl-CoA [endoplasmic reticulum] + AMP [endoplasmic reticulum] + PPi [endoplasmic reticulum]
   Genes: SLC27A2

255. (reversible) (No4) (HMR_2967_REVNo4)
   0.0095785 prot_P33121 [extracellular] + pmet_HMR_2967_REV [endoplasmic reticulum] => (11Z)-eicosenoyl-CoA [endoplasmic reticulum] + AMP [endoplasmic reticulum] + PPi [endoplasmic reticulum]
   Genes: ACSL1

256. (reversible) (No5) (HMR_2967_REVNo5)
   0.0095785 prot_Q9ULC5 [extracellular] + pmet_HMR_2967_REV [endoplasmic reticulum] => (11Z)-eicosenoyl-CoA [endoplasmic reticulum] + AMP [endoplasmic reticulum] + PPi [endoplasmic reticulum]
   Genes: ACSL5

257. (No2) (HMR_2967No2)
   0.00023148 prot_O95573 [extracellular] + pmet_HMR_2967 [endoplasmic reticulum] => ATP [endoplasmic reticulum] + cis-gondoic acid [endoplasmic reticulum] + CoA [endoplasmic reticulum]
   Genes: ACSL3

258. (No3) (HMR_2967No3)
   0.00023148 prot_O14975 [extracellular] + pmet_HMR_2967 [endoplasmic reticulum] => ATP [endoplasmic reticulum] + cis-gondoic acid [endoplasmic reticulum] + CoA [endoplasmic reticulum]
   Genes: SLC27A2

259. (No4) (HMR_2967No4)
   0.00023148 prot_P33121 [extracellular] + pmet_HMR_2967 [endoplasmic reticulum] => ATP [endoplasmic reticulum] + cis-gondoic acid [endoplasmic reticulum] + CoA [endoplasmic reticulum]
   Genes: ACSL1

260. (No5) (HMR_2967No5)
   0.00023148 prot_Q9ULC5 [extracellular] + pmet_HMR_2967 [endoplasmic reticulum] => ATP [endoplasmic reticulum] + cis-gondoic acid [endoplasmic reticulum] + CoA [endoplasmic reticulum]
   Genes: ACSL5

261. (arm) (arm_HMR_2968)
   (13Z)-eicosenoic acid + ATP + CoA => pmet_HMR_2968  (endoplasmic reticulum)
   Genes: ACSL4 or ACSL3 or SLC27A2 or ACSL1 or ACSL5

262. (No1) (HMR_2968No1)
   0.0095785 prot_O60488 [extracellular] + pmet_HMR_2968 [endoplasmic reticulum] => (13Z)-eicosenoyl-CoA [endoplasmic reticulum] + AMP [endoplasmic reticulum] + PPi [endoplasmic reticulum]
   Genes: ACSL4

263. (reversible) (arm) (arm_HMR_2968_REV)
   (13Z)-eicosenoyl-CoA + AMP + PPi => pmet_HMR_2968_REV  (endoplasmic reticulum)
   Genes: ACSL4 or ACSL3 or SLC27A2 or ACSL1 or ACSL5

264. (reversible) (No1) (HMR_2968_REVNo1)
   0.00023148 prot_O60488 [extracellular] + pmet_HMR_2968_REV [endoplasmic reticulum] => (13Z)-eicosenoic acid [endoplasmic reticulum] + ATP [endoplasmic reticulum] + CoA [endoplasmic reticulum]
   Genes: ACSL4

265. (reversible) (No2) (HMR_2968_REVNo2)
   0.00023148 prot_O95573 [extracellular] + pmet_HMR_2968_REV [endoplasmic reticulum] => (13Z)-eicosenoic acid [endoplasmic reticulum] + ATP [endoplasmic reticulum] + CoA [endoplasmic reticulum]
   Genes: ACSL3

266. (reversible) (No3) (HMR_2968_REVNo3)
   0.00023148 prot_O14975 [extracellular] + pmet_HMR_2968_REV [endoplasmic reticulum] => (13Z)-eicosenoic acid [endoplasmic reticulum] + ATP [endoplasmic reticulum] + CoA [endoplasmic reticulum]
   Genes: SLC27A2

267. (reversible) (No4) (HMR_2968_REVNo4)
   0.00023148 prot_P33121 [extracellular] + pmet_HMR_2968_REV [endoplasmic reticulum] => (13Z)-eicosenoic acid [endoplasmic reticulum] + ATP [endoplasmic reticulum] + CoA [endoplasmic reticulum]
   Genes: ACSL1

268. (reversible) (No5) (HMR_2968_REVNo5)
   0.00023148 prot_Q9ULC5 [extracellular] + pmet_HMR_2968_REV [endoplasmic reticulum] => (13Z)-eicosenoic acid [endoplasmic reticulum] + ATP [endoplasmic reticulum] + CoA [endoplasmic reticulum]
   Genes: ACSL5

269. (No2) (HMR_2968No2)
   0.0095785 prot_O95573 [extracellular] + pmet_HMR_2968 [endoplasmic reticulum] => (13Z)-eicosenoyl-CoA [endoplasmic reticulum] + AMP [endoplasmic reticulum] + PPi [endoplasmic reticulum]
   Genes: ACSL3

270. (No3) (HMR_2968No3)
   0.0095785 prot_O14975 [extracellular] + pmet_HMR_2968 [endoplasmic reticulum] => (13Z)-eicosenoyl-CoA [endoplasmic reticulum] + AMP [endoplasmic reticulum] + PPi [endoplasmic reticulum]
   Genes: SLC27A2

271. (No4) (HMR_2968No4)
   0.0095785 prot_P33121 [extracellular] + pmet_HMR_2968 [endoplasmic reticulum] => (13Z)-eicosenoyl-CoA [endoplasmic reticulum] + AMP [endoplasmic reticulum] + PPi [endoplasmic reticulum]
   Genes: ACSL1

272. (No5) (HMR_2968No5)
   0.0095785 prot_Q9ULC5 [extracellular] + pmet_HMR_2968 [endoplasmic reticulum] => (13Z)-eicosenoyl-CoA [endoplasmic reticulum] + AMP [endoplasmic reticulum] + PPi [endoplasmic reticulum]
   Genes: ACSL5

273. (arm) (arm_HMR_2969)
   9-eicosenoic acid + ATP + CoA => pmet_HMR_2969  (endoplasmic reticulum)
   Genes: ACSL4 or ACSL3 or SLC27A2 or ACSL1 or ACSL5

274. (No1) (HMR_2969No1)
   0.0095785 prot_O60488 [extracellular] + pmet_HMR_2969 [endoplasmic reticulum] => 9-eicosenoyl-CoA [endoplasmic reticulum] + AMP [endoplasmic reticulum] + PPi [endoplasmic reticulum]
   Genes: ACSL4

275. (reversible) (arm) (arm_HMR_2969_REV)
   9-eicosenoyl-CoA + AMP + PPi => pmet_HMR_2969_REV  (endoplasmic reticulum)
   Genes: ACSL4 or ACSL3 or SLC27A2 or ACSL1 or ACSL5

276. (reversible) (No1) (HMR_2969_REVNo1)
   0.00023148 prot_O60488 [extracellular] + pmet_HMR_2969_REV [endoplasmic reticulum] => 9-eicosenoic acid [endoplasmic reticulum] + ATP [endoplasmic reticulum] + CoA [endoplasmic reticulum]
   Genes: ACSL4

277. (reversible) (No2) (HMR_2969_REVNo2)
   0.00023148 prot_O95573 [extracellular] + pmet_HMR_2969_REV [endoplasmic reticulum] => 9-eicosenoic acid [endoplasmic reticulum] + ATP [endoplasmic reticulum] + CoA [endoplasmic reticulum]
   Genes: ACSL3

278. (reversible) (No3) (HMR_2969_REVNo3)
   0.00023148 prot_O14975 [extracellular] + pmet_HMR_2969_REV [endoplasmic reticulum] => 9-eicosenoic acid [endoplasmic reticulum] + ATP [endoplasmic reticulum] + CoA [endoplasmic reticulum]
   Genes: SLC27A2

279. (reversible) (No4) (HMR_2969_REVNo4)
   0.00023148 prot_P33121 [extracellular] + pmet_HMR_2969_REV [endoplasmic reticulum] => 9-eicosenoic acid [endoplasmic reticulum] + ATP [endoplasmic reticulum] + CoA [endoplasmic reticulum]
   Genes: ACSL1

280. (reversible) (No5) (HMR_2969_REVNo5)
   0.00023148 prot_Q9ULC5 [extracellular] + pmet_HMR_2969_REV [endoplasmic reticulum] => 9-eicosenoic acid [endoplasmic reticulum] + ATP [endoplasmic reticulum] + CoA [endoplasmic reticulum]
   Genes: ACSL5

281. (No2) (HMR_2969No2)
   0.0095785 prot_O95573 [extracellular] + pmet_HMR_2969 [endoplasmic reticulum] => 9-eicosenoyl-CoA [endoplasmic reticulum] + AMP [endoplasmic reticulum] + PPi [endoplasmic reticulum]
   Genes: ACSL3

282. (No3) (HMR_2969No3)
   0.0095785 prot_O14975 [extracellular] + pmet_HMR_2969 [endoplasmic reticulum] => 9-eicosenoyl-CoA [endoplasmic reticulum] + AMP [endoplasmic reticulum] + PPi [endoplasmic reticulum]
   Genes: SLC27A2

283. (No4) (HMR_2969No4)
   0.0095785 prot_P33121 [extracellular] + pmet_HMR_2969 [endoplasmic reticulum] => 9-eicosenoyl-CoA [endoplasmic reticulum] + AMP [endoplasmic reticulum] + PPi [endoplasmic reticulum]
   Genes: ACSL1

284. (No5) (HMR_2969No5)
   0.0095785 prot_Q9ULC5 [extracellular] + pmet_HMR_2969 [endoplasmic reticulum] => 9-eicosenoyl-CoA [endoplasmic reticulum] + AMP [endoplasmic reticulum] + PPi [endoplasmic reticulum]
   Genes: ACSL5

285. (arm) (arm_HMR_2970)
   (8Z,11Z)-eicosadienoyl-CoA + AMP + PPi => pmet_HMR_2970  (endoplasmic reticulum)
   Genes: ACSL4 or ACSL3 or SLC27A2 or ACSL1 or ACSL5

286. (No1) (HMR_2970No1)
   0.00023148 prot_O60488 [extracellular] + pmet_HMR_2970 [endoplasmic reticulum] => 8,11-eicosadienoic acid [endoplasmic reticulum] + ATP [endoplasmic reticulum] + CoA [endoplasmic reticulum]
   Genes: ACSL4

287. (reversible) (arm) (arm_HMR_2970_REV)
   8,11-eicosadienoic acid + ATP + CoA => pmet_HMR_2970_REV  (endoplasmic reticulum)
   Genes: ACSL4 or ACSL3 or SLC27A2 or ACSL1 or ACSL5

288. (reversible) (No1) (HMR_2970_REVNo1)
   0.0095785 prot_O60488 [extracellular] + pmet_HMR_2970_REV [endoplasmic reticulum] => (8Z,11Z)-eicosadienoyl-CoA [endoplasmic reticulum] + AMP [endoplasmic reticulum] + PPi [endoplasmic reticulum]
   Genes: ACSL4

289. (reversible) (No2) (HMR_2970_REVNo2)
   0.0095785 prot_O95573 [extracellular] + pmet_HMR_2970_REV [endoplasmic reticulum] => (8Z,11Z)-eicosadienoyl-CoA [endoplasmic reticulum] + AMP [endoplasmic reticulum] + PPi [endoplasmic reticulum]
   Genes: ACSL3

290. (reversible) (No3) (HMR_2970_REVNo3)
   0.0095785 prot_O14975 [extracellular] + pmet_HMR_2970_REV [endoplasmic reticulum] => (8Z,11Z)-eicosadienoyl-CoA [endoplasmic reticulum] + AMP [endoplasmic reticulum] + PPi [endoplasmic reticulum]
   Genes: SLC27A2

291. (reversible) (No4) (HMR_2970_REVNo4)
   0.0095785 prot_P33121 [extracellular] + pmet_HMR_2970_REV [endoplasmic reticulum] => (8Z,11Z)-eicosadienoyl-CoA [endoplasmic reticulum] + AMP [endoplasmic reticulum] + PPi [endoplasmic reticulum]
   Genes: ACSL1

292. (reversible) (No5) (HMR_2970_REVNo5)
   0.0095785 prot_Q9ULC5 [extracellular] + pmet_HMR_2970_REV [endoplasmic reticulum] => (8Z,11Z)-eicosadienoyl-CoA [endoplasmic reticulum] + AMP [endoplasmic reticulum] + PPi [endoplasmic reticulum]
   Genes: ACSL5

293. (No2) (HMR_2970No2)
   0.00023148 prot_O95573 [extracellular] + pmet_HMR_2970 [endoplasmic reticulum] => 8,11-eicosadienoic acid [endoplasmic reticulum] + ATP [endoplasmic reticulum] + CoA [endoplasmic reticulum]
   Genes: ACSL3

294. (No3) (HMR_2970No3)
   0.00023148 prot_O14975 [extracellular] + pmet_HMR_2970 [endoplasmic reticulum] => 8,11-eicosadienoic acid [endoplasmic reticulum] + ATP [endoplasmic reticulum] + CoA [endoplasmic reticulum]
   Genes: SLC27A2

295. (No4) (HMR_2970No4)
   0.00023148 prot_P33121 [extracellular] + pmet_HMR_2970 [endoplasmic reticulum] => 8,11-eicosadienoic acid [endoplasmic reticulum] + ATP [endoplasmic reticulum] + CoA [endoplasmic reticulum]
   Genes: ACSL1

296. (No5) (HMR_2970No5)
   0.00023148 prot_Q9ULC5 [extracellular] + pmet_HMR_2970 [endoplasmic reticulum] => 8,11-eicosadienoic acid [endoplasmic reticulum] + ATP [endoplasmic reticulum] + CoA [endoplasmic reticulum]
   Genes: ACSL5

297. (arm) (arm_HMR_2971)
   (5Z,8Z,11Z)-eicosatrienoyl-CoA + AMP + H+ + PPi => pmet_HMR_2971  (endoplasmic reticulum)
   Genes: ACSL4 or ACSL3 or SLC27A2 or ACSL1 or ACSL5

298. (No1) (HMR_2971No1)
   0.00023148 prot_O60488 [extracellular] + pmet_HMR_2971 [endoplasmic reticulum] => ATP [endoplasmic reticulum] + CoA [endoplasmic reticulum] + mead acid [endoplasmic reticulum]
   Genes: ACSL4

299. (reversible) (arm) (arm_HMR_2971_REV)
   ATP + CoA + mead acid => pmet_HMR_2971_REV  (endoplasmic reticulum)
   Genes: ACSL4 or ACSL3 or SLC27A2 or ACSL1 or ACSL5

300. (reversible) (No1) (HMR_2971_REVNo1)
   0.0095785 prot_O60488 [extracellular] + pmet_HMR_2971_REV [endoplasmic reticulum] => (5Z,8Z,11Z)-eicosatrienoyl-CoA [endoplasmic reticulum] + AMP [endoplasmic reticulum] + H+ [endoplasmic reticulum] + PPi [endoplasmic reticulum]
   Genes: ACSL4

301. (reversible) (No2) (HMR_2971_REVNo2)
   0.0095785 prot_O95573 [extracellular] + pmet_HMR_2971_REV [endoplasmic reticulum] => (5Z,8Z,11Z)-eicosatrienoyl-CoA [endoplasmic reticulum] + AMP [endoplasmic reticulum] + H+ [endoplasmic reticulum] + PPi [endoplasmic reticulum]
   Genes: ACSL3

302. (reversible) (No3) (HMR_2971_REVNo3)
   0.0095785 prot_O14975 [extracellular] + pmet_HMR_2971_REV [endoplasmic reticulum] => (5Z,8Z,11Z)-eicosatrienoyl-CoA [endoplasmic reticulum] + AMP [endoplasmic reticulum] + H+ [endoplasmic reticulum] + PPi [endoplasmic reticulum]
   Genes: SLC27A2

303. (reversible) (No4) (HMR_2971_REVNo4)
   0.0095785 prot_P33121 [extracellular] + pmet_HMR_2971_REV [endoplasmic reticulum] => (5Z,8Z,11Z)-eicosatrienoyl-CoA [endoplasmic reticulum] + AMP [endoplasmic reticulum] + H+ [endoplasmic reticulum] + PPi [endoplasmic reticulum]
   Genes: ACSL1

304. (reversible) (No5) (HMR_2971_REVNo5)
   0.0095785 prot_Q9ULC5 [extracellular] + pmet_HMR_2971_REV [endoplasmic reticulum] => (5Z,8Z,11Z)-eicosatrienoyl-CoA [endoplasmic reticulum] + AMP [endoplasmic reticulum] + H+ [endoplasmic reticulum] + PPi [endoplasmic reticulum]
   Genes: ACSL5

305. (No2) (HMR_2971No2)
   0.00023148 prot_O95573 [extracellular] + pmet_HMR_2971 [endoplasmic reticulum] => ATP [endoplasmic reticulum] + CoA [endoplasmic reticulum] + mead acid [endoplasmic reticulum]
   Genes: ACSL3

306. (No3) (HMR_2971No3)
   0.00023148 prot_O14975 [extracellular] + pmet_HMR_2971 [endoplasmic reticulum] => ATP [endoplasmic reticulum] + CoA [endoplasmic reticulum] + mead acid [endoplasmic reticulum]
   Genes: SLC27A2

307. (No4) (HMR_2971No4)
   0.00023148 prot_P33121 [extracellular] + pmet_HMR_2971 [endoplasmic reticulum] => ATP [endoplasmic reticulum] + CoA [endoplasmic reticulum] + mead acid [endoplasmic reticulum]
   Genes: ACSL1

308. (No5) (HMR_2971No5)
   0.00023148 prot_Q9ULC5 [extracellular] + pmet_HMR_2971 [endoplasmic reticulum] => ATP [endoplasmic reticulum] + CoA [endoplasmic reticulum] + mead acid [endoplasmic reticulum]
   Genes: ACSL5

309. (arm) (arm_HMR_2972)
   AMP + heneicosanoyl-CoA + PPi => pmet_HMR_2972  (endoplasmic reticulum)
   Genes: ACSL4 or ACSL3 or SLC27A2 or ACSL1 or ACSL5

310. (No1) (HMR_2972No1)
   0.00023148 prot_O60488 [extracellular] + pmet_HMR_2972 [endoplasmic reticulum] => ATP [endoplasmic reticulum] + CoA [endoplasmic reticulum] + henicosanoic acid [endoplasmic reticulum]
   Genes: ACSL4

311. (reversible) (arm) (arm_HMR_2972_REV)
   ATP + CoA + henicosanoic acid => pmet_HMR_2972_REV  (endoplasmic reticulum)
   Genes: ACSL4 or ACSL3 or SLC27A2 or ACSL1 or ACSL5

312. (reversible) (No1) (HMR_2972_REVNo1)
   0.0095785 prot_O60488 [extracellular] + pmet_HMR_2972_REV [endoplasmic reticulum] => AMP [endoplasmic reticulum] + heneicosanoyl-CoA [endoplasmic reticulum] + PPi [endoplasmic reticulum]
   Genes: ACSL4

313. (reversible) (No2) (HMR_2972_REVNo2)
   0.0095785 prot_O95573 [extracellular] + pmet_HMR_2972_REV [endoplasmic reticulum] => AMP [endoplasmic reticulum] + heneicosanoyl-CoA [endoplasmic reticulum] + PPi [endoplasmic reticulum]
   Genes: ACSL3

314. (reversible) (No3) (HMR_2972_REVNo3)
   0.0095785 prot_O14975 [extracellular] + pmet_HMR_2972_REV [endoplasmic reticulum] => AMP [endoplasmic reticulum] + heneicosanoyl-CoA [endoplasmic reticulum] + PPi [endoplasmic reticulum]
   Genes: SLC27A2

315. (reversible) (No4) (HMR_2972_REVNo4)
   0.0095785 prot_P33121 [extracellular] + pmet_HMR_2972_REV [endoplasmic reticulum] => AMP [endoplasmic reticulum] + heneicosanoyl-CoA [endoplasmic reticulum] + PPi [endoplasmic reticulum]
   Genes: ACSL1

316. (reversible) (No5) (HMR_2972_REVNo5)
   0.0095785 prot_Q9ULC5 [extracellular] + pmet_HMR_2972_REV [endoplasmic reticulum] => AMP [endoplasmic reticulum] + heneicosanoyl-CoA [endoplasmic reticulum] + PPi [endoplasmic reticulum]
   Genes: ACSL5

317. (No2) (HMR_2972No2)
   0.00023148 prot_O95573 [extracellular] + pmet_HMR_2972 [endoplasmic reticulum] => ATP [endoplasmic reticulum] + CoA [endoplasmic reticulum] + henicosanoic acid [endoplasmic reticulum]
   Genes: ACSL3

318. (No3) (HMR_2972No3)
   0.00023148 prot_O14975 [extracellular] + pmet_HMR_2972 [endoplasmic reticulum] => ATP [endoplasmic reticulum] + CoA [endoplasmic reticulum] + henicosanoic acid [endoplasmic reticulum]
   Genes: SLC27A2

319. (No4) (HMR_2972No4)
   0.00023148 prot_P33121 [extracellular] + pmet_HMR_2972 [endoplasmic reticulum] => ATP [endoplasmic reticulum] + CoA [endoplasmic reticulum] + henicosanoic acid [endoplasmic reticulum]
   Genes: ACSL1

320. (No5) (HMR_2972No5)
   0.00023148 prot_Q9ULC5 [extracellular] + pmet_HMR_2972 [endoplasmic reticulum] => ATP [endoplasmic reticulum] + CoA [endoplasmic reticulum] + henicosanoic acid [endoplasmic reticulum]
   Genes: ACSL5

321. (arm) (arm_HMR_2973)
   AMP + docosanoyl-CoA + PPi => pmet_HMR_2973  (endoplasmic reticulum)
   Genes: ACSL4 or ACSL3 or SLC27A2 or ACSL1 or ACSL5

322. (No1) (HMR_2973No1)
   0.00023148 prot_O60488 [extracellular] + pmet_HMR_2973 [endoplasmic reticulum] => ATP [endoplasmic reticulum] + behenic acid [endoplasmic reticulum] + CoA [endoplasmic reticulum]
   Genes: ACSL4

323. (reversible) (arm) (arm_HMR_2973_REV)
   ATP + behenic acid + CoA => pmet_HMR_2973_REV  (endoplasmic reticulum)
   Genes: ACSL4 or ACSL3 or SLC27A2 or ACSL1 or ACSL5

324. (reversible) (No1) (HMR_2973_REVNo1)
   0.0095785 prot_O60488 [extracellular] + pmet_HMR_2973_REV [endoplasmic reticulum] => AMP [endoplasmic reticulum] + docosanoyl-CoA [endoplasmic reticulum] + PPi [endoplasmic reticulum]
   Genes: ACSL4

325. (reversible) (No2) (HMR_2973_REVNo2)
   0.0095785 prot_O95573 [extracellular] + pmet_HMR_2973_REV [endoplasmic reticulum] => AMP [endoplasmic reticulum] + docosanoyl-CoA [endoplasmic reticulum] + PPi [endoplasmic reticulum]
   Genes: ACSL3

326. (reversible) (No3) (HMR_2973_REVNo3)
   0.0095785 prot_O14975 [extracellular] + pmet_HMR_2973_REV [endoplasmic reticulum] => AMP [endoplasmic reticulum] + docosanoyl-CoA [endoplasmic reticulum] + PPi [endoplasmic reticulum]
   Genes: SLC27A2

327. (reversible) (No4) (HMR_2973_REVNo4)
   0.0095785 prot_P33121 [extracellular] + pmet_HMR_2973_REV [endoplasmic reticulum] => AMP [endoplasmic reticulum] + docosanoyl-CoA [endoplasmic reticulum] + PPi [endoplasmic reticulum]
   Genes: ACSL1

328. (reversible) (No5) (HMR_2973_REVNo5)
   0.0095785 prot_Q9ULC5 [extracellular] + pmet_HMR_2973_REV [endoplasmic reticulum] => AMP [endoplasmic reticulum] + docosanoyl-CoA [endoplasmic reticulum] + PPi [endoplasmic reticulum]
   Genes: ACSL5

329. (No2) (HMR_2973No2)
   0.00023148 prot_O95573 [extracellular] + pmet_HMR_2973 [endoplasmic reticulum] => ATP [endoplasmic reticulum] + behenic acid [endoplasmic reticulum] + CoA [endoplasmic reticulum]
   Genes: ACSL3

330. (No3) (HMR_2973No3)
   0.00023148 prot_O14975 [extracellular] + pmet_HMR_2973 [endoplasmic reticulum] => ATP [endoplasmic reticulum] + behenic acid [endoplasmic reticulum] + CoA [endoplasmic reticulum]
   Genes: SLC27A2

331. (No4) (HMR_2973No4)
   0.00023148 prot_P33121 [extracellular] + pmet_HMR_2973 [endoplasmic reticulum] => ATP [endoplasmic reticulum] + behenic acid [endoplasmic reticulum] + CoA [endoplasmic reticulum]
   Genes: ACSL1

332. (No5) (HMR_2973No5)
   0.00023148 prot_Q9ULC5 [extracellular] + pmet_HMR_2973 [endoplasmic reticulum] => ATP [endoplasmic reticulum] + behenic acid [endoplasmic reticulum] + CoA [endoplasmic reticulum]
   Genes: ACSL5

333. (arm) (arm_HMR_2974)
   (13Z)-docosenoyl-CoA + AMP + PPi => pmet_HMR_2974  (endoplasmic reticulum)
   Genes: ACSL4 or ACSL3 or SLC27A2 or ACSL1 or ACSL5